SRR9222072.asm1 (Gibbons-Lab/2021_microbiome_course_data): Cell Envelope Biosynthesis, Cellulose Metabolism
Organism: an organism or community that the file does not name
3 reactions and 1 gene.
The model file names no subsystems; reactions are grouped by the subsystem or pathway that their identifiers have in BiGG, VMH, KEGG or MetaCyc, so a group may be only a fragment of its pathway.

1. Cellulose synthase  UDP forming (CELLS)
   H2O [cytosol] + 4 UDPglucose [cytosol] → Cellulose (n=4 repeating units) [periplasm] + 4 H+ [cytosol] + 4 UDP [cytosol]

2. Endo 1 4 D glucanase cellolose (CELASEpp)
   Cellulose (n=4 repeating units) + H2O → 2 Cellobiose  (periplasm)

3. Beta glucosidase  periplasmic (BGLApp)
   Cellobiose + H2O → 2 D-Glucose  (periplasm)
   Genes: k79_104_146